# Photorespiration (PW000877)

Organism: Solanum lycopersicum
Category: Physiological

## Description
Photorespiration is a metabolic process that involves the oxygenation of D-ribulose-1,5-bisphosphate (RuBP) via the bifunctional enzyme rubisco (ribulose bisphosphate carboxylase/oxygenase). This reaction results in the production of one molecule of 3-phospho-D-glycerate and one molecule of 2-phosphoglycolate. The two substrates involved in this process are oxygen and carbon dioxide, which are competitive entities with the rubisco enzyme. This means that an increase in carbon dioxide inhibits the oxygenation of RuBP and vice-versa. The rate of oxygenation is also influenced by temperature, and is enhanced in high-temperature environments. This is due to the phenomenon that the solubility of carbon dioxide diminishes at a faster rate compared to oxygen, and that the specificity of the rubisco enzyme decreases with temperatures increasing between 5 and 35°C.